# Cardiolipin Biosynthesis CL(i-13:0/16:0/19:0/24:0) (SMP0686643)

Organism: Rattus norvegicus
Category: Metabolite Pathway / Metabolic
Propagated by homology from SMP0235463

## Summary
Cardiolipin (CL) is an important component of the inner mitochondrial membrane where it constitutes about 20% of the total lipid composition. It is essential for the optimal function of numerous enzymes that are involved in mitochondrial energy metabolism (Wikipedia). Cardiolipin biosynthesis occurs mainly in the mitochondria, but there also exists an alternative synthesis route for CDP-diacylglycerol that takes place in the endoplasmic reticulum. This second route may supplement this pathway. All membrane-localized enzymes are coloured dark green in the image. First, dihydroxyacetone phosphate (or glycerone phosphate) from glycolysis is used by the cytosolic enzyme glycerol-3-phosphate dehydrogenase [NAD(+)] to synthesize sn-glycerol 3-phosphate. Second, the mitochondrial outer membrane enzyme glycerol-3-phosphate acyltransferase esterifies an acyl-group to the sn-1 position of sn-glycerol 3-phosphate to form 1-acyl-sn-glycerol 3-phosphate (lysophosphatidic acid or LPA). Third, the enzyme 1-acyl-sn-glycerol-3-phosphate acyltransferase converts LPA into phosphatidic acid (PA or 1,2-diacyl-sn-glycerol 3-phosphate) by esterifying an acyl-group to the sn-2 position of the glycerol backbone. PA is then transferred to the inner mitochondrial membrane to continue cardiolipin synthesis. Fourth, magnesium-dependent phosphatidate cytidylyltransferase catalyzes the conversion of PA into CDP-diacylglycerol. Fifth, CDP-diacylglycerol--glycerol-3-phosphate 3-phosphatidyltransferase synthesizes phosphatidylglycerophosphate (PGP). Sixth, phosphatidylglycerophosphatase and protein-tyrosine phosphatase dephosphorylates PGP to form phosphatidylglycerol (PG). Last, cardiolipin synthase catalyzes the synthesis of cardiolipin by transferring a phosphatidyl group from a second CDP-diacylglycerol to PG. It requires a divalent metal cation cofactor.

## References
PMID 15057822, PMID 22673903, PMID 15489334, PMID 15632090